One subsystem of Gut microbiome atlas model msp_0078, a genome-scale metabolic model of Prevotella sp. CAG:732 (metagenomic species pangenome msp_0078): 18 reactions.
The model file names no subsystems; reactions are grouped by the subsystem or pathway that their identifiers have in BiGG, VMH, KEGG or MetaCyc, so a group may be only a fragment of its pathway.

1. L-Serine hydro-lyase (adding indoleglycerol-phosphate), EC 4.2.1.20
   L-Serine + indol -> H2O + L-Tryptophan  (cytosol)

2. L-Arogenate hydro-lyase (decarboxylating), EC 4.2.1.51, 4.2.1.91
   H+ + Pretyrosine -> H2O + CO2 + L-Phenylalanine  (cytosol)

3. Phosphoenolpyruvate:D-erythrose-4-phosphate, EC 2.5.1.54, 4.1.2.15
   H2O + Phosphoenolpyruvate + D-Erythrose4-phosphate -> Phosphate + H+ + DAHP  (cytosol)

4. 2-Dehydro-3-deoxy-D-arabino-heptonate 7-phosphate phosphate-lyase, EC 4.2.3.4, 4.6.1.3
   DAHP -> Phosphate + H+ + 5-Dehydroquinate  (cytosol)

5. 3-Dehydroquinate hydro-lyase, EC 4.2.1.10
   5-Dehydroquinate -> H2O + 3-Dehydroshikimate  (cytosol)

6. Shikimate:NADP+ 5-oxidoreductase, EC 1.1.1.25, 1.1.1.282
   NADP + Shikimate <-> NADPH + H+ + 3-Dehydroshikimate  (cytosol)

7. (1S,2R)-1-C-(indol-3-yl)glycerol 3-phosphate, EC 4.1.2.8, 4.2.1.20
   Glyceraldehyde3-phosphate + indol -> Indoleglycerol phosphate  (cytosol)

8. ATP:shikimate 3-phosphotransferase, EC 2.7.1.71
   ATP + Shikimate -> ADP + 3-phosphoshikimate  (cytosol)

9. Phosphoenolpyruvate:3-phosphoshikimate, EC 2.5.1.19
   Phosphoenolpyruvate + 3-phosphoshikimate <-> Phosphate + H+ + 5-O--1-Carboxyvinyl-3-phosphoshikimate  (cytosol)

10. 5-O-(1-Carboxyvinyl)-3-phosphoshikimate phosphate-lyase, EC 4.2.3.5
   5-O--1-Carboxyvinyl-3-phosphoshikimate -> Phosphate + H+ + Chorismate  (cytosol)

11. Chorismate pyruvate-lyase (amino-accepting), EC 4.1.3.27
   NH3 + Chorismate -> H2O + Pyruvate + H+ + Anthranilate  (cytosol)

12. N-(5-Phospho-D-ribosyl)anthranilate:pyrophosphate, EC 2.4.2.18
   Anthranilate + PRPP -> PPi + N-5-phosphoribosyl-anthranilate  (cytosol)

13. N-(5-Phospho-beta-D-ribosyl)anthranilate ketol-isomerase, EC 5.3.1.24
   N-5-phosphoribosyl-anthranilate <-> 1-(2-carboxyphenylamino)-1-deoxyribulose 5-phosphate  (cytosol)

14. 1-(2-Carboxyphenylamino)-1-deoxy-D-ribulose-5-phosphate, EC 4.1.1.48
   H+ + 1-(2-carboxyphenylamino)-1-deoxyribulose 5-phosphate -> H2O + CO2 + Indoleglycerol phosphate  (cytosol)

15. Chorismate pyruvate-lyase (amino-accepting), EC 4.1.3.27
   L-Glutamine + Chorismate -> Pyruvate + L-Glutamate + H+ + Anthranilate  (cytosol)

16. Chorismate pyruvatemutase, EC 5.4.99.5
   Chorismate -> Prephenate  (cytosol)

17. Prephenate hydro-lyase (decarboxylating), EC 4.2.1.51, 4.2.1.91
   H+ + Prephenate -> H2O + CO2 + Phenylpyruvate  (cytosol)

18. Prephenate:NAD+ oxidoreductase(decarboxylating), EC 1.3.1.12, 1.3.1.43, 1.3.1.52
   NAD + Prephenate -> NADH + CO2 + p-hydroxyphenylpyruvate  (cytosol)

Subsystem: Phenylalanine, tyrosine and tryptophan biosynthesis